GCA_003315195.1 (dienerlab/2026_strain_course): 4-aminobutanoate degradation III
Organism: an organism or community that the file does not name
4 reactions and 3 genes.

1. Succinate-semialdehyde:NAD+ oxidoreductase, EC 1.2.1.24
   H2O + NAD + 4-Oxobutanoate -> 2 H+ + NADH + Succinate  (cytosol)
   Genes: QNRV01000001_1_62 or QNRV01000014_1_13 or QNRV01000023_1_28

2. Succinate-semialdehyde:NADP+ oxidoreductase, EC 1.2.1.16
   H2O + NADP + 4-Oxobutanoate -> 2 H+ + NADPH + Succinate  (cytosol)
   Genes: QNRV01000001_1_62 or QNRV01000014_1_13 or QNRV01000023_1_28

3. 4-hydroxybutanoate:NADP+ oxidoreductase, EC 1.2.1.16
   H+ + NADPH + 4-Oxobutanoate -> NADP + 4-Hydroxybutanoate  (cytosol)
   Genes: QNRV01000001_1_62 or QNRV01000014_1_13 or QNRV01000023_1_28

4. 4-Hydroxybutanoate:NAD+ oxidoreductase, EC 1.2.1.16
   H+ + NADH + 4-Oxobutanoate <-> NAD + 4-Hydroxybutanoate  (cytosol)
   Genes: QNRV01000001_1_62 or QNRV01000014_1_13 or QNRV01000023_1_28